Phenylalanine metabolism in Escherichia coli O83:H1 (strain NRG 857C / AIEC)
Subsystem of Path2Models BMID000000142659, a genome-scale metabolic model of Escherichia coli O83:H1 (strain NRG 857C / AIEC). It holds 11 reactions and 15 genes.
The model assigns no subsystems; reactions are grouped by the KEGG pathway of their KEGG reaction, so a group may be only a fragment of its pathway. Arrows are two-way because the pipeline did not curate directions.

- 2-oxoglutarate + L-phenylalanine ⇌ keto-phenylpyruvate + L-glutamate in the intracellular. L-Phenylalanine:2-oxoglutarate aminotransferase (EC 2.6.1.1, 2.6.1.24, 2.6.1.42, 2.6.1.5, 2.6.1.57, 2.6.1.58, 2.6.1.60, 2.6.1.7, 2.6.1.9), encoded by NRG857_20250 or NRG857_10305 or MetaCyc_GI9V_868_MONOMER or MetaCyc_GI9V_4125_MONOMER.
- H2O + D-phenylalanine zwitterion + an oxidized electron acceptor ⇌ NH4(+) + keto-phenylpyruvate + AH2 in the intracellular. D-phenylalanine:acceptor oxidoreductase (deaminating) (EC 1.4.99.1), encoded by NRG857_06070.
- H2O + NAD(+) + L-phenylalanine ⇌ H(+) + NADH(2-) + NH4(+) + keto-phenylpyruvate in the intracellular. L-phenylalanine:NAD+ oxidoreductase (deaminating) (EC 1.4.1.20, 1.4.1.9), encoded by NRG857_10305 or NRG857_20250.
- H(+) + NADH(2-) + acetyl-CoA(4-) ⇌ CoA + acetaldehyde + NAD(+) in the intracellular. acetaldehyde:NAD+ oxidoreductase (CoA-acetylating) (EC 1.2.1.10), encoded by NRG857_06370 or NRG857_12250 or MetaCyc_GI9V_1425_MONOMER or MetaCyc_GI9V_3617_MONOMER.
- H(+) + NADH(2-) + 3-oxoadipyl-CoA(5-) ⇌ 3-hydroxyadipyl-CoA + NAD(+) in the intracellular. (S)-3-hydroxyacyl-CoA:NAD+ oxidoreductase (EC 1.1.1.157, 1.1.1.35), encoded by NRG857_11850 or NRG857_19200.
- H2O + 2,3-didehydroadipoyl-CoA ⇌ 3-hydroxyadipyl-CoA in the intracellular. (3S)-3-hydroxyacyl-CoA hydro-lyase (EC 4.2.1.17), encoded by NRG857_11850 or NRG857_19200.
- H2O + dioxygen + L-phenylalanine ⇌ NH4(+) + keto-phenylpyruvate + hydrogen peroxide in the intracellular. L-Phenylalanine:oxygen oxidoreductase (deaminating) (EC 1.4.3.2), encoded by NRG857_10305 or NRG857_20250.
- pyruvate + L-phenylalanine ⇌ keto-phenylpyruvate + L-alanine zwitterion in the intracellular. L-phenylalanine:pyruvate aminotransferase (EC 2.6.1.58), encoded by NRG857_10305 or NRG857_20250.
- benzoate + glycine ⇌ N-benzoylglycine + H2O in the intracellular. N-Benzoylglycine amidohydrolase (EC 3.5.1.32), encoded by NRG857_19810 or MetaCyc_GI9V_4026_MONOMER.
- dioxygen + L-phenylalanine ⇌ CO(2) + 2-phenylacetamide in the intracellular. L-Phenylalanine:oxygen 2-oxidoreductase (decarboxylating) (EC 1.11.1.21, 1.11.1.7), encoded by NRG857_19700.
- CoA + 3-oxoadipyl-CoA(5-) ⇌ acetyl-CoA(4-) + succinyl-CoA(5-) in the intracellular. Succinyl-CoA:acetyl-CoA C-acyltransferase (EC 2.3.1.-, 2.3.1.16, 2.3.1.174), encoded by NRG857_11855.